Path2Models BMID000000142737: Inositol phosphate metabolism
Organism: Corynebacterium pseudotuberculosis 1/06-A
5 reactions and 3 genes.
The model assigns no subsystems; reactions are grouped by the KEGG pathway of their KEGG reaction, so a group may be only a fragment of its pathway. Arrows are two-way because the pipeline did not curate directions.

reaction | equation | compartment | EC | gene rule | PMID
D-glyceraldehyde-3-phosphate aldose-ketose-isomerase | glycerone phosphate <-> D-glyceraldehyde 3-phosphate | intracellular | 5.3.1.1 | Cp106_1087 | -
1D-myo-inositol-3-phosphate lyase (isomerizing) | beta-D-glucose 6-phosphate(2-) <-> 1D-myo-inositol 3-phosphate(2-) | intracellular | 5.5.1.4 | Cp106_0067 | -
1D-myo-Inositol 3-phosphate phosphohydrolase | H2O + 1D-myo-inositol 3-phosphate(2-) <-> myo-inositol + phosphate | intracellular | 3.1.3.25 | Cp106_1334 | -
1D-myo-Inositol 4-phosphate phosphohydrolase | H2O + 1D-myo-inositol 4-phosphate(2-) <-> myo-inositol + phosphate | intracellular | 3.1.3.25 | Cp106_1334 | -
1D-myo-Inositol 1-phosphate phosphohydrolase | H2O + 1D-myo-inositol 1-phosphate(2-) <-> myo-inositol + phosphate | intracellular | 3.1.3.25 | Cp106_1334 | -

Genes: Cp106_1087, Cp106_1334, Cp106_0067